Tetrahydrobiopterin in Homo sapiens
Subsystem of RECON1 (escher/escher.github.io), a genome-scale metabolic model of Homo sapiens. It holds 8 reactions and 5 genes.
The model file names no subsystems; reactions are grouped by the subsystem or pathway that their identifiers have in BiGG, VMH, KEGG or MetaCyc, so a group may be only a fragment of its pathway.

1. GTP cyclohydrolase I, nuclear (GTPCIn), EC 3.5.4.16
   GTP + H2O → H+ + 2-Amino-4-hydroxy-6-(erythro-1,2,3-trihydroxypropyl)dihydropteridine triphosphate + Formate  (nucleus)
   Genes: GCH1

2. 6-pyruvoyltetrahydropterin synthase, nuclear (PTHPSn), EC 4.2.3.12
   2-Amino-4-hydroxy-6-(erythro-1,2,3-trihydroxypropyl)dihydropteridine triphosphate → 6-Pyruvoyl-5,6,7,8-tetrahydropterin + Inorganic triphosphate  (nucleus)
   Genes: PTS

3. sepiapterin reductase, nuclear (SPRn), EC 1.1.1.153
   2 H+ + 2 NADPH + 6-Pyruvoyl-5,6,7,8-tetrahydropterin → Tetrahydrobiopterin + 2 NADP+  (nucleus)
   Genes: SPR

4. 6-pyruvoyltetrahydropterin synthase (PTHPS), EC 4.2.3.12
   2-Amino-4-hydroxy-6-(erythro-1,2,3-trihydroxypropyl)dihydropteridine triphosphate → Inorganic triphosphate + 6-Pyruvoyl-5,6,7,8-tetrahydropterin  (cytosol)
   Genes: PTS

5. sepiapterin reductase (SPR), EC 1.1.1.153
   2 NADPH + 2 h(c) + 6-Pyruvoyl-5,6,7,8-tetrahydropterin → Tetrahydrobiopterin + 2 NADP+  (cytosol)
   Genes: SPR

6. Tetrahydrobiopterin-4a-carbinolamine dehydratase (THBPT4ACAMDASE)
   Tetrahydrobiopterin-4a-carbinolamine → H2O + 6,7-Dihydrobiopterin  (cytosol)
   Genes: PCBD1 or PCBD1

7. 6,7-dihydropteridine reductase (DHPR), EC 1.5.1.34
   NADH + h(c) + 6,7-Dihydrobiopterin → Tetrahydrobiopterin + NAD+  (cytosol)
   Genes: QDPR

8. 6,7-dihydropteridine reduction (DHPR2)
   5-Methyltetrahydrofolate + 6,7-Dihydrobiopterin → Tetrahydrobiopterin + h(c) + 5,10-Methylenetetrahydrofolate  (cytosol)